One subsystem of Path2Models BMID000000141962, a genome-scale metabolic model of Rothia mucilaginosa (strain DY-18): 5 reactions and 20 genes.
The model assigns no subsystems; reactions are grouped by the KEGG pathway of their KEGG reaction, so a group may be only a fragment of its pathway. Arrows are two-way because the pipeline did not curate directions.

reaction | equation | compartment | EC | gene rule | PMID
Palmitate:CoA ligase (AMP-forming) | diphosphate(3-) + AMP + palmitoyl-CoA <-> palmitate + CoA + ATP | intracellular | 6.2.1.12, 6.2.1.3 | RMDY18_02240 or RMDY18_13720 or RMDY18_14180 or MetaCyc_GH63_113_MONOMER or MetaCyc_GH63_224_MONOMER or MetaCyc_GH63_361_MONOMER or MetaCyc_GH63_375_MONOMER or MetaCyc_GH63_582_MONOMER or MetaCyc_GH63_813_MONOMER or MetaCyc_GH63_1097_MONOMER or MetaCyc_GH63_1304_MONOMER or MetaCyc_GH63_1348_MONOMER or MetaCyc_GH63_1356_MONOMER or MetaCyc_GH63_1397_MONOMER or MetaCyc_GH63_1809_MONOMER | -
(S)-Hydroxydecanoyl-CoA hydro-lyase | H2O + trans-dec-2-enoyl-CoA <-> (S)-3-hydroxydecanoyl-CoA | intracellular | 4.2.1.17, 4.2.1.74 | MetaCyc_GH63_869_MONOMER | -
(S)-3-Hydroxybutanoyl-CoA hydro-lyase | H2O + crotonoyl-CoA(4-) <-> (S)-3-hydroxybutanoyl-CoA(4-) | intracellular | 4.2.1.-, 4.2.1.116, 4.2.1.17, 4.2.1.55 | MetaCyc_GH63_869_MONOMER | -
primary_alcohol:NAD+ oxidoreductase | H(+) + NADH(2-) + aldehyde <-> NAD(+) + a primary alcohol | intracellular | 1.1.1.1, 1.1.1.71 | RMDY18_08320 | -
Aldehyde:NAD+ oxidoreductase | H2O + aldehyde + NAD(+) <-> 2 H(+) + NADH(2-) + fatty acid anion | intracellular | 1.2.1.3, 1.2.1.5 | MetaCyc_GH63_86_MONOMER or MetaCyc_GH63_1196_MONOMER or MetaCyc_GH63_1354_MONOMER | -

Subsystem: Fatty acid degradation